Pantothenate and CoA biosynthesis in Acetobacter pasteurianus IFO 3283-03
Subsystem of Path2Models BMID000000141251, a genome-scale metabolic model of Acetobacter pasteurianus IFO 3283-03. It holds 19 reactions and 18 genes.
The model assigns no subsystems; reactions are grouped by the KEGG pathway of their KEGG reaction, so a group may be only a fragment of its pathway. Arrows are two-way because the pipeline did not curate directions.

1. 5,6-Dihydrouracil amidohydrolase (MNXR1580_i), EC 3.5.2.2
   H2O + 5,6-dihydrouracil ⇌ H(+) + N-carbamoyl-beta-alaninate  (intracellular)
   Genes: APA03_21680

2. pyruvate:pyruvate acetaldehydetransferase (decarboxylating) (MNXR392_i), EC 2.2.1.6, 4.1.3.18
   H(+) + 2 pyruvate ⇌ CO(2) + 2-acetyllactate  (intracellular)
   Genes: APA03_03810 or APA03_19260 or APA03_19270

3. 2,3-Dihydroxy-3-methylbutanoate:NADP+ oxidoreductase (isomerizing) (MNXR3145_i), EC 1.1.1.86
   H(+) + 2-acetyllactate + NADPH ⇌ NADP(+) + 2,3-dihydroxy-3-methylbutanoate  (intracellular)
   Genes: APA03_19250

4. 2,3-Dihydroxy-3-methylbutanoate hydro-lyase (MNXR1535_i), EC 4.2.1.9
   2,3-dihydroxy-3-methylbutanoate ⇌ H2O + 3-methyl-2-oxobutanoate  (intracellular)
   Genes: APA03_13840 or APA03_24800

5. L-Valine:2-oxoglutarate aminotransferase (MNXR32586_i), EC 2.6.1.42, 2.6.1.6
   3-methyl-2-oxobutanoate + L-glutamate ⇌ L-valine zwitterion + 2-oxoglutarate  (intracellular)
   Genes: APA03_19460 or APA03_21420

6. 5,10-Methylenetetrahydrofolate:3-methyl-2-oxobutanoate hydroxymethyltransferase (MNXR3626_i), EC 2.1.2.11
   (6R)-5,10-methylenetetrahydrofolate + H2O + 3-methyl-2-oxobutanoate ⇌ (6S)-5,6,7,8-tetrahydrofolate + 2-dehydropantoate  (intracellular)
   Genes: APA03_08560

7. (R)-Pantoate:NADP+ 2-oxidoreductase (MNXR1788_i), EC 1.1.1.169
   H(+) + NADPH + 2-dehydropantoate ⇌ NADP(+) + (R)-pantoate  (intracellular)
   Genes: APA03_12730 or APA03_22010

8. (R)-Pantoate:beta-alanine ligase (AMP-forming) (MNXR4088_i), EC 6.3.2.1
   H(+) + diphosphate(3-) + AMP + (R)-pantothenate ⇌ beta-alanine zwitterion + ATP + (R)-pantoate  (intracellular)
   Genes: APA03_19480

9. Pantothenate amidohydrolase (MNXR6078_i), EC 3.5.1.22
   H2O + (R)-pantothenate ⇌ beta-alanine zwitterion + (R)-pantoate  (intracellular)
   Genes: APA03_19480

10. N-[(R)-4'-Phosphopantothenoyl]-L-cysteine carboxy-lyase (MNXR4382_i), EC 4.1.1.36
   H(+) + N-[(R)-4-phosphonatopantothenoyl]-L-cysteinate ⇌ CO(2) + D-pantetheine 4'-phosphate  (intracellular)
   Genes: APA03_12360

11. ATP:pantothenate 4'-phosphotransferase (MNXR5843_i), EC 2.7.1.33, 2.7.1.34
   H(+) + D-pantetheine 4'-phosphate + ADP ⇌ pantetheine + ATP  (intracellular)
   Genes: APA03_16290

12. ATP:pantetheine-4'-phosphate adenylyltransferase (MNXR4514_i), EC 2.7.7.3
   H(+) + ATP + D-pantetheine 4'-phosphate ⇌ diphosphate(3-) + 3'-dephospho-CoA(2-)  (intracellular)
   Genes: APA03_24310

13. ATP:dephospho-CoA 3'-phosphotransferase (MNXR1772_i), EC 2.7.1.24
   H(+) + CoA + ADP ⇌ ATP + 3'-dephospho-CoA(2-)  (intracellular)
   Genes: APA03_08700

14. Dephospho-CoA nucleotidohydrolase (MNXR1773_i), EC 3.6.1.9
   H2O + 3'-dephospho-CoA(2-) ⇌ 2 H(+) + AMP + D-pantetheine 4'-phosphate  (intracellular)
   Genes: APA03_24310

15. (R)-4'-Phosphopantothenate:L-cysteine ligase (MNXR4401_i), EC 6.3.2.5
   H(+) + diphosphate(3-) + AMP + N-[(R)-4-phosphonatopantothenoyl]-L-cysteinate ⇌ ATP + (R)-4'-phosphopantothenate + L-cysteine zwitterion  (intracellular)
   Genes: APA03_12360

16. (R)-4'-Phosphopantothenate:L-cysteine ligase (MNXR4400_i), EC 6.3.2.5
   (R)-4'-phosphopantothenate + L-cysteine zwitterion + CTP(3-) ⇌ H(+) + diphosphate(3-) + CMP + N-[(R)-4-phosphonatopantothenoyl]-L-cysteinate  (intracellular)
   Genes: APA03_12360

17. ATP:pantothenate 4'-phosphotransferase (MNXR15661_i), EC 2.7.1.33
   H(+) + N-[(R)-4-phosphonatopantothenoyl]-L-cysteinate + ADP ⇌ ATP + N-[(R)-pantothenoyl]-L-cysteinate  (intracellular)
   Genes: APA03_16290

18. ATP:pantothenate 4'-phosphotransferase (MNXR4362_i), EC 2.7.1.33
   H(+) + (R)-4'-phosphopantothenate + ADP ⇌ ATP + (R)-pantothenate  (intracellular)
   Genes: APA03_16290

19. CoA:apo-[acyl-carrier-protein] pantetheinephosphotransferase (MNXR35618_i), EC 2.7.8.-, 2.7.8.7
   CoA + apo-[acyl-carrier protein] ⇌ adenosine 3',5'-bisphosphate + holo-[acyl-carrier protein]  (intracellular)
   Genes: APA03_06460